One subsystem of KBase model GCF_000304455.1, a genome-scale metabolic model of Cardinium endosymbiont cEper1 of Encarsia pergandiella: 7 reactions.
The model file names no subsystems; reactions are grouped by the subsystem or pathway that their identifiers have in BiGG, VMH, KEGG or MetaCyc, so a group may be only a fragment of its pathway.

reaction | equation | compartment | EC | gene rule | PMID
D-arabino-hex-3-ulose-6-phosphate formaldehyde-lyase (D-ribulose-5-phosphate-forming) | D-arabino-6-Phospho-hex-3-ulose => Formaldehyde + D-Ribulose5-phosphate | cytosol | 4.1.2.43 | - | -
D-ribose-5-phosphate aldose-ketose-isomerase | D-Ribulose5-phosphate => ribose-5-phosphate | cytosol | 5.3.1.6 | - | -
ATP:D-ribose 5-phosphotransferase | ADP + H+ + ribose-5-phosphate => ATP + D-Ribose | cytosol | 2.7.1.15 | - | -
ATP:D-ribose-5-phosphate diphosphotransferase | ATP + ribose-5-phosphate => AMP + H+ + PRPP | cytosol | 2.7.6.1 | - | -
sedoheptulose-7-phosphate:D-glyceraldehyde-3-phosphate glyceronetransferase | D-fructose-6-phosphate + D-Erythrose4-phosphate => Glyceraldehyde3-phosphate + Sedoheptulose7-phosphate | cytosol | 2.2.1.2 | - | -
Sedoheptulose-7-phosphate:D-glyceraldehyde-3-phosphate glycolaldehyde transferase | Glyceraldehyde3-phosphate + Sedoheptulose7-phosphate => ribose-5-phosphate + D-Xylulose5-phosphate | cytosol | 2.2.1.1 | - | -
D-Ribulose-5-phosphate 3-epimerase | D-Xylulose5-phosphate => D-Ribulose5-phosphate | cytosol | 5.1.3.1 | - | -

Subsystem: Pentose phosphate pathway